One subsystem of AGORA2 Salmonella enterica subsp enterica serovar Agona str 07 O 05, a genome-scale metabolic model of Salmonella enterica subsp enterica serovar Agona str 07 O 05, version 2.01: 33 reactions and 64 genes.

reaction | equation | compartment | EC | gene rule | PMID
S-(2-Hydroxyacyl)glutathione hydrolase | Water + S-(2-Hydroxyacyl)glutathione <=> 2-Hydroxy carboxylate + Reduced glutathione | cytosol | - | WP_000286123.1 | -
Lactoylglutathione Lyase | Reduced glutathione + methylglyoxal => (R)-S-lactoylglutathionate(1-) | cytosol | 4.4.1.5 | SA07_RS09710 or WP_001237787.1 | -
Hydroxyacylglutathione Hydrolase | Water + (R)-S-lactoylglutathionate(1-) => Reduced glutathione + proton + D-lactate | cytosol | 3.1.2.6 | (SA07_RS28700 or WP_001052773.1) or WP_000286123.1 | -
D-Lactate dehydrogenase irreversible | 2 Ferricytochrome c + D-lactate => 2 Ferrocytochrome C + 2 proton + Pyruvate | cytosol | 1.1.2.4, 1.1.2.5 | SA07_RS18415 or SA07_RS22665 or WP_000095234.1 | -
2-aceto-2-hydroxybutanoate synthase | 2-Oxobutanoate + proton + Pyruvate => (S)-2-Aceto-2-hydroxybutanoate + Carbon dioxide | cytosol | 2.2.1.6 | WP_000168438.1 | -
acetylenedicarboxylate carboxy-lyase (pyruvate-forming) | Acetylenedicarboxylate + Water + proton <=> Carbon dioxide + Pyruvate | cytosol | - | WP_001173237.1 | -
D-Lactate Dehydrogenase | D-lactate + Nicotinamide adenine dinucleotide <=> proton + Nicotinamide adenine dinucleotide - reduced + Pyruvate | cytosol | 1.1.1.28 | (SA07_RS22665 or WP_000095234.1 or SA07_RS18415) or (SA07_RS22665 or WP_000095234.1 or SA07_RS18415) | -
pyruvate formate lyase | Coenzyme A + Pyruvate => Acetyl-CoA + Formate | cytosol | 2.3.1.54 | (SA07_RS19420 or SA07_RS23815 or SA07_RS26985) or (SA07_RS23810 or SA07_RS19410) | -
acetaldehyde dehydrogenase (acetylating) | Acetaldehyde + Coenzyme A + Nicotinamide adenine dinucleotide <=> Acetyl-CoA + proton + Nicotinamide adenine dinucleotide - reduced | cytosol | 1.2.1.10 | SA07_RS17915 or SA07_RS11985 | -
Acetyl-CoA:carbon-dioxide ligase (ADP-forming) | Acetyl-CoA + Carboxybiotin-carboxyl-carrier protein => Holocarboxylase (biotin covalent bound to Lys residue of apoC) + Malonyl-CoA | cytosol | 6.4.1.2 | SA07_RS14190 and SA07_RS28220 | -
Pyruvate-flavodoxin oxidoreductase (EC 1.2.7.-) | Acetyl-CoA + Carbon dioxide + Reduced ferredoxin <=> Coenzyme A + Oxidized ferredoxin + proton + Pyruvate | cytosol | 1.2.7.1 | SA07_RS18400 | -
pyruvate oxidase | Water + Pyruvate + Ubiquinone-8 => Acetate + Carbon dioxide + Ubiquinol-8 | cytosol | 1.2.2.2 | SA07_RS23585 | -
acetate kinase | Acetate + ATP <=> Acetyl phosphate + ADP | cytosol | 2.7.2.1 | (SA07_RS26990 or WP_000095689.1 or SA07_RS14335) or (WP_001001854.1 or WP_000120647.1 or SA07_RS26990) | -
acylphosphatase (2) | Acetyl phosphate + Water => Acetate + proton + hydrogenphosphate | cytosol | 3.6.1.7 | SA07_RS19710 | -
Pyrophosphate:acetate phosphotransferase | Acetate + Diphosphate => Acetyl phosphate + hydrogenphosphate | cytosol | - | SA07_RS16895 or WP_000855343.1 or WP_000428749.1 or SA07_RS27525 | -
phosphotransacetylase | Acetyl-CoA + hydrogenphosphate <=> Acetyl phosphate + Coenzyme A | cytosol | 2.3.1.8 | WP_000086692.1 or SA07_RS14330 | -
pyruvate decarboxylase | proton + Pyruvate => Acetaldehyde + Carbon dioxide | cytosol | 4.1.1.1 | SA07_RS14005 or SA07_RS14005 | -
pyruvate oxidase | proton + O2 + hydrogenphosphate + Pyruvate => Acetyl phosphate + Carbon dioxide + Hydrogen peroxide | cytosol | 1.2.3.3 | WP_000815324.1 | -
D-lactate dehydrogenase | D-lactate + Ubiquinone-8 => Pyruvate + Ubiquinol-8 | cytosol | 1.1.2.4 | SA07_RS18415 or SA07_RS22665 or WP_000095234.1 | -
aldehyde dehydrogenase (aminoacetaldehyde, nad[c]) | Aminoacetaldehyde + Water + Nicotinamide adenine dinucleotide <=> Glycine + 2 proton + Nicotinamide adenine dinucleotide - reduced | cytosol | 1.2.1.3 | WP_001097674.1 or SA07_RS24800 or WP_001075642.1 or WP_000985847.1 or WP_000153505.1 or WP_000183988.1 | -
(R)-Acetoin racemase | (R)-Acetoin <=> (S)-Acetoin | cytosol | - | WP_000816286.1 or SA07_RS22300 or SA07_RS28795 | -
2-Oxogluterate synthase | Carbon dioxide + Nicotinamide adenine dinucleotide - reduced + Succinyl-CoA => 2-Oxoglutarate + Coenzyme A + Nicotinamide adenine dinucleotide | cytosol | 1.2.4.2, 1.8.1.4, 2.3.1.61 | SA07_RS15900 or SA07_RS15895 or WP_000972961.1 | -
alcohol dehydrogenase (glycerol) | D-Glyceraldehyde + proton + Nicotinamide adenine dinucleotide - reduced <=> Glycerol + Nicotinamide adenine dinucleotide | cytosol | 1.1.1.1 | WP_000152567.1 or WP_000864936.1 or SA07_RS17915 or SA07_RS27430 or SA07_RS18830 | -
2-Hydroxyethylenedicarboxylate hydro-lyase | enol-Oxaloacetate <=> Acetylenedicarboxylate + Water | cytosol | - | WP_001173237.1 | -
Lactaldehyde Dehydrogenase | Water + (S)-lactaldehyde + Nicotinamide adenine dinucleotide => 2 proton + L-lactate + Nicotinamide adenine dinucleotide - reduced | cytosol | 1.2.1.22 | SA07_RS11065 or SA07_RS21970 | -
S lactate acetaldehyde lyase formate forming | L-lactate => Acetaldehyde + Formate | cytosol | - | SA07_RS24280 | -
L-Lactate dehydrogenase, irreversible | 2 Ferricytochrome c + L-lactate => 2 Ferrocytochrome C + 2 proton + Pyruvate | cytosol | - | SA07_RS22930 | -
L-Lactate dehydrogenase (ubiquinone) | L-lactate + Ubiquinone-8 => Pyruvate + Ubiquinol-8 | cytosol | 1.1.2.3 | SA07_RS22930 | -
L-Lactate dehydrogenase (menaquinone) | L-lactate + Menaquinone 8 => Menaquinol 8 + Pyruvate | cytosol | 1.1.2.3 | SA07_RS22930 | -
Lactaldehyde reductase (glycolaldehyde) | glycolaldehyde + proton + Nicotinamide adenine dinucleotide - reduced <=> 1,2-Ethanediol + Nicotinamide adenine dinucleotide | cytosol | - | WP_000013562.1 or SA07_RS07970 or WP_000009261.1 | -
Malic Enzyme (NADP) | L-malate + Nicotinamide adenine dinucleotide phosphate => Carbon dioxide + Nicotinamide adenine dinucleotide phosphate - reduced + Pyruvate | cytosol | 1.1.1.40 | SA07_RS11945 or WP_000344299.1 | -
Methylglyoxal Synthase | Dihydroxyacetone phosphate => methylglyoxal + hydrogenphosphate | cytosol | 4.2.3.3 | SA07_RS19675 or WP_000424187.1 | -
phosphoenolpyruvate carboxylase | Carbon dioxide + Water + Phosphoenolpyruvate => proton + Oxaloacetate + hydrogenphosphate | cytosol | 4.1.1.31 | SA07_RS22135 or WP_001005548.1 | -

Genes: WP_000286123.1, WP_001097674.1, SA07_RS24800, WP_001075642.1, WP_000985847.1, WP_000153505.1, WP_000183988.1, SA07_RS17915, SA07_RS11985, SA07_RS14190, SA07_RS28220, WP_000168438.1, SA07_RS26990, WP_000095689.1, SA07_RS14335, WP_001001854.1, WP_000120647.1, WP_001173237.1, WP_000816286.1, SA07_RS22300, SA07_RS28795, SA07_RS19710, SA07_RS15900, SA07_RS15895, WP_000972961.1, WP_000152567.1, WP_000864936.1, SA07_RS27430, SA07_RS18830, SA07_RS18415, SA07_RS22665, WP_000095234.1, SA07_RS28700, WP_001052773.1, SA07_RS24280, SA07_RS11065, SA07_RS21970, WP_000013562.1, SA07_RS07970, WP_000009261.1, SA07_RS09710, WP_001237787.1, SA07_RS22930, SA07_RS11945, WP_000344299.1, SA07_RS19675, WP_000424187.1, SA07_RS19420, SA07_RS23815, SA07_RS26985, SA07_RS23810, SA07_RS19410, SA07_RS18400, SA07_RS23585, SA07_RS22135, WP_001005548.1, SA07_RS16895, WP_000855343.1, WP_000428749.1, SA07_RS27525, WP_000086692.1, SA07_RS14330, SA07_RS14005, WP_000815324.1

Subsystem: Pyruvate metabolism